One subsystem of NL_bin_6_pep (JianfengLiu1/Biohydrogen_GEMs_iMeta), a genome-scale metabolic model of an organism or community that the file does not name: 39 reactions and 15 genes.
The model file names no subsystems; reactions are grouped by the subsystem or pathway that their identifiers have in BiGG, VMH, KEGG or MetaCyc, so a group may be only a fragment of its pathway.

1. D-alanine-D-alanine ligase (reversible), EC 6.3.2.4
   2 D-Alanine + ATP ⇌ ADP + D-Alanyl-D-alanine + H+ + Phosphate  (cytosol)
   Genes: NL_bin_6_GM000296
   Rhea 11224, 11225; KEGG R01150; MetaNetX MNXR95678

2. UDP-N-acetylmuramoyl-L-alanyl-D-glutamyl-meso-2,6-diaminopimeloyl-D-alanyl-D-alanine synthetase, EC 6.3.2.10
   D-Alanyl-D-alanine + ATP + UDP-N-acetylmuramoyl-L-alanyl-D-gamma-glutamyl-meso-2,6-diaminopimelate → ADP + H+ + Phosphate + UDP-N-acetylmuramoyl-L-alanyl-D-glutamyl-meso-2,6-diaminopimeloyl-D-alanyl-D-alanine  (cytosol)
   MetaNetX MNXR105094

3. Phospho-N-acetylmuramoyl-pentapeptide-transferase (meso-2,6-diaminopimelate), EC 2.7.8.13
   Undecaprenyl phosphate + UDP-N-acetylmuramoyl-L-alanyl-D-glutamyl-meso-2,6-diaminopimeloyl-D-alanyl-D-alanine → Undecaprenyl-diphospho-N-acetylmuramoyl-L-alanyl-D-glutamyl-meso-2,6-diaminopimeloyl-D-alanyl-D-alanine + UMP  (cytosol)
   MetaNetX MNXR102373

4. UDP-N-acetylglucosamine-N-acetylmuramyl-(pentapeptide)pyrophosphoryl-undecaprenol N-acetylglucosamine transferase, EC 2.4.1.227
   UDP-N-acetyl-D-glucosamine + Undecaprenyl-diphospho-N-acetylmuramoyl-L-alanyl-D-glutamyl-meso-2,6-diaminopimeloyl-D-alanyl-D-alanine → H+ + Undecaprenyl-diphospho-N-acetylmuramoyl-(N-acetylglucosamine)-L-ala-D-glu-meso-2,6-diaminopimeloyl-D-ala-D-ala + UDP  (cytosol)
   Genes: NL_bin_6_GM000974
   Rhea 31227, 31228; KEGG R05032, R06174; MetaNetX MNXR139325

5. Fatty-acid-CoA ligase (decanoate transport via vectoral Co-A coupling)
   ATP [cytosol] + CoA [cytosol] + Decanoate (n-C10:0) [periplasm] + H+ [periplasm] → AMP [cytosol] + Decanoyl-CoA (n-C10:0CoA) [cytosol] + H+ [cytosol] + Diphosphate [cytosol]
   Genes: NL_bin_6_GM000682
   MetaNetX MNXR99142

6. Fatty-acid-CoA thioesterase (decanoate), EC 3.1.2.2
   Decanoyl-CoA (n-C10:0CoA) + H2O → CoA + Decanoate (n-C10:0) + H+  (cytosol)
   MetaNetX MNXR99127

7. Fatty-acid-CoA ligase (dodecanoate transport via vectoral Co-A coupling)
   ATP [cytosol] + CoA [cytosol] + Dodecanoate (n-C12:0) [periplasm] + H+ [periplasm] → AMP [cytosol] + Dodecanoyl-CoA (n-C12:0CoA) [cytosol] + H+ [cytosol] + Diphosphate [cytosol]
   Genes: NL_bin_6_GM000682
   MetaNetX MNXR99144

8. Fatty-acid-CoA thioesterase (dodecanoate), EC 3.1.2.2
   Dodecanoyl-CoA (n-C12:0CoA) + H2O → CoA + Dodecanoate (n-C12:0) + H+  (cytosol)
   MetaNetX MNXR99128

9. Acyl-[acyl-carrier-protein] synthetase  (n-C12:0), EC 6.2.1.
   Acyl carrier protein + ATP + Dodecanoate (n-C12:0) → AMP + Dodecanoyl-ACP (n-C12:0ACP) + Diphosphate  (cytosol)
   Genes: NL_bin_6_GM000477
   MetaNetX MNXR95146

10. Fatty-acid-CoA ligase (tetradecanoate transport via vectoral Co-A coupling)
   ATP [cytosol] + CoA [cytosol] + H+ [periplasm] + Tetradecanoate (n-C14:0) [periplasm] → AMP [cytosol] + H+ [cytosol] + Diphosphate [cytosol] + Tetradecanoyl-CoA (n-C14:0CoA) [cytosol]
   Genes: NL_bin_6_GM000682
   MetaNetX MNXR99147

11. Fatty-acid-CoA thioesterase (tetradecanoate), EC 3.1.2.2
   H2O + Tetradecanoyl-CoA (n-C14:0CoA) → CoA + H+ + Tetradecanoate (n-C14:0)  (cytosol)
   MetaNetX MNXR99129

12. Fatty-acid-CoA ligase (tetradecenoate transport via vectoral Co-A coupling)
   ATP [cytosol] + CoA [cytosol] + H+ [periplasm] + Tetradecenoate (n-C14:1) [periplasm] → AMP [cytosol] + H+ [cytosol] + Diphosphate [cytosol] + Tetradecenoyl-CoA (n-C14:1CoA) [cytosol]
   Genes: NL_bin_6_GM000682
   MetaNetX MNXR99149

13. Fatty-acid-CoA ligase (hexadecanoate transport via vectoral Co-A coupling)
   ATP [cytosol] + CoA [cytosol] + H+ [periplasm] + Hexadecanoate (n-C16:0) [periplasm] → AMP [cytosol] + H+ [cytosol] + Palmitoyl-CoA (n-C16:0CoA) [cytosol] + Diphosphate [cytosol]
   Genes: NL_bin_6_GM000682
   Rhea 51716, 51717; MetaNetX MNXR99155

14. Fatty-acid-CoA thioesterase (hexadecanoate), EC 3.1.2.2, 3.1.2.22
   H2O + Palmitoyl-CoA (n-C16:0CoA) → CoA + H+ + Hexadecanoate (n-C16:0)  (cytosol)
   Rhea 16645, 16646; KEGG R01274; MetaNetX MNXR99131

15. Fatty-acid-CoA ligase (hexadecenoate transport via vectoral Co-A coupling)
   ATP [cytosol] + CoA [cytosol] + H+ [periplasm] + Hexadecenoate (n-C16:1) [periplasm] → AMP [cytosol] + H+ [cytosol] + Hexadecenoyl-CoA (n-C16:1CoA) [cytosol] + Diphosphate [cytosol]
   Genes: NL_bin_6_GM000682
   MetaNetX MNXR99158

16. Fatty-acid-CoA thioesterase (hexadecenoate)
   H2O + Hexadecenoyl-CoA (n-C16:1CoA) → CoA + H+ + Hexadecenoate (n-C16:1)  (cytosol)
   MetaNetX MNXR99132

17. Acyl-[acyl-carrier-protein] synthetase  (n-C16:1)
   Acyl carrier protein + ATP + Hexadecenoate (n-C16:1) → AMP + Cis-hexadec-9-enoyl-[acyl-carrier protein] (n-C16:1) + Diphosphate  (cytosol)
   Genes: NL_bin_6_GM000477
   MetaNetX MNXR95143

18. Fatty-acid-CoA ligase (octadecanoate transport via vectoral Co-A coupling)
   ATP [cytosol] + CoA [cytosol] + H+ [periplasm] + Octadecanoate (n-C18:0) [periplasm] → AMP [cytosol] + H+ [cytosol] + Diphosphate [cytosol] + Stearoyl-CoA (n-C18:0CoA) [cytosol]
   Genes: NL_bin_6_GM000682
   Rhea 51720, 51721; MetaNetX MNXR99167

19. Fatty-acid-CoA thioesterase (octadecanoate), EC 3.1.2.2
   H2O + Stearoyl-CoA (n-C18:0CoA) → CoA + H+ + Octadecanoate (n-C18:0)  (cytosol)
   Rhea 30139, 30140; KEGG R08174; MetaNetX MNXR99133

20. Fatty-acid-CoA ligase (octadecenoate transport via vectoral Co-A coupling)
   ATP [cytosol] + CoA [cytosol] + H+ [periplasm] + Octadecenoate (n-C18:1) [periplasm] → AMP [cytosol] + H+ [cytosol] + Octadecenoyl-CoA (n-C18:1CoA) [cytosol] + Diphosphate [cytosol]
   Genes: NL_bin_6_GM000682
   MetaNetX MNXR99173

21. Fatty-acid-CoA ligase (hexanoate transport via vectoral Co-A coupling)
   ATP [cytosol] + CoA [cytosol] + H+ [periplasm] + Hexanoate (n-C6:0) [periplasm] → AMP [cytosol] + H+ [cytosol] + Hexanoyl-CoA (n-C6:0CoA) [cytosol] + Diphosphate [cytosol]
   Genes: NL_bin_6_GM000682
   MetaNetX MNXR99204

22. Fatty-acid-CoA ligase (octanoate transport via vectoral Co-A coupling)
   ATP [cytosol] + CoA [cytosol] + H+ [periplasm] + Octanoate (n-C8:0) [periplasm] → AMP [cytosol] + H+ [cytosol] + Octanoyl-CoA (n-C8:0CoA) [cytosol] + Diphosphate [cytosol]
   Genes: NL_bin_6_GM000682
   Rhea 51824, 51825; MetaNetX MNXR99206

23. Glucosamine-1-phosphate N-acetyltransferase, EC 2.3.1.157, 2.3.1.4
   Acetyl-CoA + D-Glucosamine 1-phosphate → N-Acetyl-D-glucosamine 1-phosphate + CoA + H+  (cytosol)
   MetaNetX MNXR99841

24. UTP-glucose-1-phosphate uridylyltransferase (irreversible), EC 2.7.7.64, 2.7.7.9
   D-Glucose 1-phosphate + H+ + UTP → Diphosphate + UDPglucose  (cytosol)
   Genes: NL_bin_6_GM000804
   Rhea 19889, 19890; KEGG R00289; MetaNetX MNXR143121

25. Glutamine-fructose-6-phosphate transaminase, EC 2.6.1.16
   D-Fructose 6-phosphate + L-Glutamine → D-Glucosamine 6-phosphate + L-Glutamate  (cytosol)
   Genes: NL_bin_6_GM001186 or NL_bin_6_GM001467
   MetaNetX MNXR100107

26. Phosphoglucosamine mutase, EC 5.4.2.10
   D-Glucosamine 1-phosphate ⇌ D-Glucosamine 6-phosphate  (cytosol)
   Genes: NL_bin_6_GM000276
   Rhea 23424, 23425; KEGG R02060; MetaNetX MNXR102526

27. Glutamate racemase, EC 5.1.1.3
   D-Glutamate ⇌ L-Glutamate  (cytosol)
   Genes: NL_bin_6_GM000866
   Rhea 12813, 12814; KEGG R00260; MetaNetX MNXR100288

28. UDP-N-acetylglucosamine 1-carboxyvinyltransferase, EC 2.5.1.7
   Phosphoenolpyruvate + UDP-N-acetyl-D-glucosamine → Phosphate + UDP-N-acetyl-3-O-(1-carboxyvinyl)-D-glucosamine  (cytosol)
   Genes: NL_bin_6_GM000219
   Rhea 18681, 18682; KEGG R00660; MetaNetX MNXR105032

29. UDP-N-acetylenolpyruvoylglucosamine reductase, EC 1.3.1.98
   H+ + NADPH + UDP-N-acetyl-3-O-(1-carboxyvinyl)-D-glucosamine → NADP+ + UDP-N-acetylmuramate  (cytosol)
   Genes: NL_bin_6_GM001217
   Rhea 12248, 12249; KEGG R03192; MetaNetX MNXR141027

30. UDP-N-acetylmuramoyl-L-alanine synthetase, EC 6.3.2.8
   L-Alanine + ATP + UDP-N-acetylmuramate → ADP + H+ + Phosphate + UDP-N-acetylmuramoyl-L-alanine  (cytosol)
   Genes: NL_bin_6_GM000973
   Rhea 23372, 23373; KEGG R03193; MetaNetX MNXR141024

31. UDP-N-acetylmuramoyl-L-alanyl-D-glutamate synthetase, EC 6.3.2.9
   ATP + D-Glutamate + UDP-N-acetylmuramoyl-L-alanine → ADP + H+ + Phosphate + UDP-N-acetylmuramoyl-L-alanyl-D-glutamate  (cytosol)
   Genes: NL_bin_6_GM000976
   Rhea 16429, 16430; KEGG R02783; MetaNetX MNXR105038

32. UDP-N-acetylmuramoyl-L-alanyl-D-glutamyl-meso-2,6-diaminopimelate synthetase, EC 6.3.2.13
   Meso-2,6-Diaminoheptanedioate + ATP + UDP-N-acetylmuramoyl-L-alanyl-D-glutamate → ADP + H+ + Phosphate + UDP-N-acetylmuramoyl-L-alanyl-D-gamma-glutamyl-meso-2,6-diaminopimelate  (cytosol)
   MetaNetX MNXR105013

33. Undecaprenyl-diphosphatase
   H2O + Undecaprenyl diphosphate → H+ + Phosphate + Undecaprenyl phosphate  (cytosol)
   Genes: NL_bin_6_GM000951
   Rhea 17069, 17070; MetaNetX MNXR105042

34. Undecaprenyl-diphosphatase (periplasm)
   H2O + Undecaprenyl diphosphate → H+ + Phosphate + Undecaprenyl phosphate  (extracellular space)
   Genes: NL_bin_6_GM000951
   Rhea 17069, 17070; MetaNetX MNXR105042

35. Acyl-[acyl-carrier-protein] synthetase  (n-C14:1), EC 6.2.1.20
   Acyl carrier protein + ATP + Tetradecenoate (n-C14:1) → AMP + Diphosphate + Cis-tetradec-7-enoyl-[acyl-carrier protein] (n-C14:1)  (cytosol)
   Genes: NL_bin_6_GM000477
   MetaNetX MNXR95141

36. Acyl-[acyl-carrier-protein] synthetase  (n-C8:0), EC 6.2.1.
   Acyl carrier protein + ATP + Octanoate (n-C8:0) → AMP + Octanoyl-ACP (n-C8:0ACP) + Diphosphate  (cytosol)
   Genes: NL_bin_6_GM000477
   MetaNetX MNXR95148

37. Fatty-acyl-ACP hydrolase, EC 3.1.2.21
   H2O + Octanoyl-ACP (n-C8:0ACP) → Acyl carrier protein + H+ + Octanoate (n-C8:0)  (cytosol)
   MetaNetX MNXR99125

38. GDP-mannose phyrophosphatase, EC 3.6.1.-, 3.6.1.21
   GDP-D-mannose + H2O → GMP + 2 H+ + D-Mannose 1-phosphate  (cytosol)
   Rhea 27978, 27979; KEGG R00881; MetaNetX MNXR100092

39. Mannose-1-phosphate guanylyltransferase (GDP), EC 2.7.7.22
   GDP + H+ + D-Mannose 1-phosphate → GDP-D-mannose + Phosphate  (cytosol)
   Genes: NL_bin_6_GM000436
   Rhea 12905, 12906; KEGG R00883; MetaNetX MNXR101376

Subsystem: Cell Envelope Biosynthesis